Histidine metabolism in Neisseria meningitidis LNP21362
Subsystem of 1386087.3 (emmamglass/PATHGENN), a genome-scale metabolic model of Neisseria meningitidis LNP21362. It holds 10 reactions and 13 genes.
The model file names no subsystems; reactions are grouped by the subsystem or pathway that their identifiers have in BiGG, VMH, KEGG or MetaCyc, so a group may be only a fragment of its pathway.
The model names genes by KEGG entries, such as nme:NMB1581. These are probably homologs, not this organism's own genes.

- L-Histidinol + NAD <-> NADH + H+ + L-Histidinal in the cytosol. Histidinol dehydrogenase (EC 1.1.1.23), encoded by nme:NMB1581.
- L-Histidinal + H2O + NAD <-> L-Histidine + NADH + 2 H+ in the cytosol. Histidinal dehydrogenase (EC 1.1.1.23), encoded by nme:NMB1581.
- 3-Methylhistamine + H2O + O2 -> Methylimidazoleacetaldehyde + NH3 + H2O2 in the cytosol. N-Methylhistamine:Oxygen Oxidoreductase (Deaminating) (Copper-Containing) (EC 1.4.3.4), encoded by bgz:XH91_30775.
- ATP + PRPP -> PPi + H+ + Phosphoribosyl-ATP in the cytosol. Phosphoribosyladenosine Triphosphate:Pyrophosphate Phosphoribosyltransferase (EC 2.4.2.17), encoded by nme:NMB0814 or nmp:NMBB_1809.
- Phosphoribosyl-ATP + H2O -> PPi + Phosphoribosyl-AMP + 2 H+ in the cytosol. Phosphoribosyl-Atp Pyrophosphatase (EC 3.6.1.31), encoded by ngk:NGK_0239 or vff:VITFI_CDS0187.
- H2O + Phosphoribosyl-AMP <-> phosphoribosylformiminoaicar-phosphate in the cytosol. 1-(5-phospho-D-ribosyl)-AMP 1,6-hydrolase (EC 3.5.4.19), encoded by nme:NMB0627 or vff:VITFI_CDS0187.
- phosphoribosylformiminoaicar-phosphate <-> phosphoribulosylformimino-AICAR-phosphate in the cytosol. 1-(5-Phosphoribosyl)-5-[(5-Phosphoribosylamino)Methylideneamino]Imidazole-4-Carboxamide Ketol-Isomerase (EC 5.3.1.16), encoded by nmh:NMBH4476_1561.
- phosphoribulosylformimino-AICAR-phosphate + L-Glutamine -> D-erythro-imidazol-glycerol-phosphate + L-Glutamate + H+ + AICAR in the cytosol. GLUTAMIDOTRANS-RXN (EC 2.4.2.-, 4.1.3.-, 4.3.2.10), encoded by nme:NMB0630 or nme:NMB0628 or rsy:RSUY_05230.
- L-Glutamate + imidazole acetol-phosphate <-> L-histidinol-phosphate + 2-Oxoglutarate in the cytosol. 5-Amino-2-oxopentanoate:2-oxoglutarate aminotransferase (EC 2.6.1.9), encoded by nme:NMB1582.
- D-erythro-imidazol-glycerol-phosphate -> imidazole acetol-phosphate + H2O in the cytosol. D-erythro-1-(Imidazol-4-yl)glycerol 3-phosphate hydro-lyase (EC 4.2.1.19), encoded by nmp:NMBB_1813.

Genes: ngk:NGK_0239, vff:VITFI_CDS0187, nme:NMB1581, nme:NMB0630, nme:NMB0628, rsy:RSUY_05230, nmp:NMBB_1813, nme:NMB0627, bgz:XH91_30775, nmh:NMBH4476_1561, nme:NMB1582, nme:NMB0814, nmp:NMBB_1809